One subsystem of E. coli iJR904 (bioasp/meneco-pp), a genome-scale metabolic model of an organism or community that the file does not name: 131 reactions.
The model file names no subsystems; reactions are grouped by the subsystem or pathway that their identifiers have in BiGG, VMH, KEGG or MetaCyc, so a group may be only a fragment of its pathway.

1. 2',3'-cyclic-nucleotide phosphodiesterase (UMP) (periplasm), EC 3.1.4.16
   2',3'-Cyclic UMP + H2O → 3 UMP C9H11N2O9P + H+  (periplasm)

2. 3'-nucleotidase (UMP) (periplasm), EC 3.1.3.6
   3 UMP C9H11N2O9P + H2O → Phosphate + Uridine  (periplasm)

3. 2',3'-cyclic-nucleotide phosphodiesterase (CMP) (periplasm), EC 3.1.4.16
   2',3'-Cyclic CMP + H2O → 3 CMP C9H12N3O8P + H+  (periplasm)

4. 3'-nucleotidase (CMP) (periplasm), EC 3.1.3.6
   3 CMP C9H12N3O8P + H2O → Phosphate + Cytidine  (periplasm)

5. 2',3'-cyclic-nucleotide phosphodiesterase (AMP) (periplasm), EC 3.1.4.16
   2',3'-Cyclic AMP + H2O → 3 AMP C10H12N5O7P + H+  (periplasm)

6. 3'-nucleotidase (AMP) (periplasm), EC 3.1.3.6
   3 AMP C10H12N5O7P + H2O → Adenosine + Phosphate  (periplasm)

7. 2',3'-cyclic-nucleotide phosphodiesterase (GMP) (periplasm), EC 3.1.4.16
   2',3'-Cyclic GMP + H2O → Guanosine 3 phosphate C10H12N5O8P + H+  (periplasm)

8. 3'-nucleotidase (GMP) (periplasm), EC 3.1.3.6
   Guanosine 3 phosphate C10H12N5O8P + H2O → Guanosine + Phosphate  (periplasm)

9. Adenylate kinase, EC 2.7.4.3
   AMP C10H12N5O7P + ATP C10H12N5O13P3 ⇌ 2 ADP C10H12N5O10P2  (cytosol)

10. Adentylate kinase (GTP), EC 2.7.4.10, 2.7.4.4
   AMP C10H12N5O7P + GTP C10H12N5O14P3 ⇌ ADP C10H12N5O10P2 + GDP C10H12N5O11P2  (cytosol)

11. Adenylate cyclase, EC 4.6.1.1
   ATP C10H12N5O13P3 → CAMP C10H11N5O6P + Diphosphate  (cytosol)

12. 3',5'-cyclic-nucleotide phosphodiesterase, EC 3.1.4.17, 3.1.4.53
   CAMP C10H11N5O6P + H2O → H+ + AMP C10H12N5O7P  (cytosol)

13. ADPribose diphosphatase, EC 3.6.1.13
   ADPribose C15H21N5O14P2 + H2O → 2 H+ + Alpha-D-Ribose 5-phosphate + AMP C10H12N5O7P  (cytosol)

14. AMP nucleosidase, EC 3.2.2.4
   AMP C10H12N5O7P + H2O → Alpha-D-Ribose 5-phosphate + Adenine  (cytosol)

15. Adenine deaminase, EC 3.5.4.2
   Adenine + H+ + H2O → Hypoxanthine + Ammonium  (cytosol)

16. Hypoxanthine dehydrogenase, EC 1.17.1.4
   H2O + Hypoxanthine + NAD+ → H+ + Xanthine + NADH  (cytosol)

17. Purine-nucleoside phosphorylase (Xanthosine), EC 2.4.2.-, 2.4.2.1
   Phosphate + Xanthosine ⇌ Alpha-D-Ribose 1-phosphate + Xanthine  (cytosol)

18. Purine-nucleoside phosphorylase (Adenosine), EC 2.4.2.1
   Adenosine + Phosphate ⇌ Alpha-D-Ribose 1-phosphate + Adenine  (cytosol)

19. Adenine phosphoribosyltransferase, EC 2.4.2.7, 2.4.2.8
   Adenine + 5-Phospho-alpha-D-ribose 1-diphosphate → Diphosphate + AMP C10H12N5O7P  (cytosol)

20. Purine-nucleoside phosphorylase (Deoxyadenosine), EC 2.4.2.1
   dad-2 + Phosphate ⇌ Adenine + 2-Deoxy-D-ribose 1-phosphate  (cytosol)

21. Purine-nucleoside phosphorylase (Deoxyguanosine), EC 2.4.2.1, 2.4.2.4
   Deoxyguanosine + Phosphate ⇌ Guanine + 2-Deoxy-D-ribose 1-phosphate  (cytosol)

22. Purine-nucleoside phosphorylase (Deoxyinosine), EC 2.4.2.1, 2.4.2.4
   Deoxyinosine + Phosphate ⇌ Hypoxanthine + 2-Deoxy-D-ribose 1-phosphate  (cytosol)

23. Thymidine phosphorylase, EC 2.4.2.2, 2.4.2.4
   Phosphate + Thymidine C10H14N2O5 ⇌ Thymine C5H6N2O2 + 2-Deoxy-D-ribose 1-phosphate  (cytosol)

24. Hypoxanthine phosphoribosyltransferase (Hypoxanthine), EC 2.4.2.8
   Hypoxanthine + 5-Phospho-alpha-D-ribose 1-diphosphate → IMP C10H11N4O8P + Diphosphate  (cytosol)

25. 5'-nucleotidase (IMP), EC 3.1.3.5, 3.1.3.99
   H2O + IMP C10H11N4O8P → Inosine + Phosphate  (cytosol)

26. Inosine hydrolase, EC 3.2.2.1, 3.2.2.2, 3.2.2.8
   H2O + Inosine → Hypoxanthine + rib-D  (cytosol)

27. Purine-nucleoside phosphorylase (Inosine), EC 2.4.2.1, 2.4.2.15
   Inosine + Phosphate ⇌ Hypoxanthine + Alpha-D-Ribose 1-phosphate  (cytosol)

28. Purine-nucleoside phosphorylase (Guanosine), EC 2.4.2.1, 2.4.2.15
   Guanosine + Phosphate ⇌ Alpha-D-Ribose 1-phosphate + Guanine  (cytosol)

29. Guanine deaminase, EC 3.5.4.3
   Guanine + H+ + H2O → Xanthine + Ammonium  (cytosol)

30. Xanthine dehydrogenase, EC 1.17.1.4
   H2O + NAD+ + Xanthine → Urate C5H4N4O3 + H+ + NADH  (cytosol)

31. Xanthine phosphoribosyltransferase, EC 2.4.2.22, 2.4.2.8
   5-Phospho-alpha-D-ribose 1-diphosphate + Xanthine → Diphosphate + Xanthosine 5'-phosphate  (cytosol)

32. 5'-nucleotidase (XMP), EC 3.1.3.5
   H2O + Xanthosine 5'-phosphate → Xanthosine + Phosphate  (cytosol)

33. Xanthosine hydrolase, EC 3.2.2.1
   H2O + Xanthosine → Xanthine + rib-D  (cytosol)

34. Guanine phosphoribosyltransferase, EC 2.4.2.22, 2.4.2.7, 2.4.2.8
   Guanine + 5-Phospho-alpha-D-ribose 1-diphosphate → GMP C10H12N5O8P + Diphosphate  (cytosol)

35. Guanylate kinase (GMP:ATP), EC 2.7.4.8
   ATP C10H12N5O13P3 + GMP C10H12N5O8P ⇌ ADP C10H12N5O10P2 + GDP C10H12N5O11P2  (cytosol)

36. 5'-nucleotidase (GMP), EC 3.1.3.5
   GMP C10H12N5O8P + H2O → Guanosine + Phosphate  (cytosol)

37. Guanosine kinase, EC 2.7.1.73
   ATP C10H12N5O13P3 + Guanosine → ADP C10H12N5O10P2 + H+ + GMP C10H12N5O8P  (cytosol)

38. Pyrimidine-nucleoside phosphorylase (uracil), EC 2.4.2.2, 2.4.2.3
   Phosphate + Uridine ⇌ Alpha-D-Ribose 1-phosphate + Uracil  (cytosol)

39. Dihydrouracil dehydrogenase (NAD), EC 1.3.1.1
   5,6-dihydrouracil + NAD+ ⇌ H+ + Uracil + NADH  (cytosol)

40. Pyrimidine oxygenase
   H+ + NADH + O2 + Uracil → Ureidoacrylate peracid + NAD+  (cytosol)

41. Peroxyureidoacrylate hydrolase, EC 3.5.1.110
   H2O + Ureidoacrylate peracid → H+ + Carbamate + Peroxyaminoacrylate  (cytosol)

42. Carbamate deaminase, EC 3.5.1.110, 4.2.1.104
   Carbamate + 2 H+ → CO2 + Ammonium  (cytosol)

43. Peroxyaminoacrylate reductase
   NADH + Peroxyaminoacrylate → H2O + 3-Aminoacrylate + NAD+  (cytosol)

44. 3-aminoacrylate hydrolase, EC 3.5.1.-
   3-Aminoacrylate + H+ + H2O → Ammonium + Malonate semialdehyde  (cytosol)

45. Malonic semialdehyde reductase, EC 1.1.1.-, 1.1.1.298
   H+ + Malonate semialdehyde + NADPH → NADP+ + 3-Hydroxypropanoate  (cytosol)

46. Uracil phosphoribosyltransferase, EC 2.4.2.9
   5-Phospho-alpha-D-ribose 1-diphosphate + Uracil → UMP C9H11N2O9P + Diphosphate  (cytosol)

47. 5'-nucleotidase (UMP), EC 3.1.3.5
   H2O + UMP C9H11N2O9P → Uridine + Phosphate  (cytosol)

48. Uridine kinase (GTP:Uridine), EC 2.7.1.48
   GTP C10H12N5O14P3 + Uridine → H+ + UMP C9H11N2O9P + GDP C10H12N5O11P2  (cytosol)

49. UMP kinase, EC 2.7.4.14, 2.7.4.22, 2.7.4.4
   ATP C10H12N5O13P3 + UMP C9H11N2O9P ⇌ ADP C10H12N5O10P2 + UDP C9H11N2O12P2  (cytosol)

50. Nucleoside-diphosphate kinase (ATP:UDP), EC 2.7.4.6
   ATP C10H12N5O13P3 + UDP C9H11N2O12P2 ⇌ ADP C10H12N5O10P2 + UTP C9H11N2O15P3  (cytosol)

51. Nucleoside triphosphate pyrophosphorylase (utp), EC 3.6.1.8, 3.6.1.9
   H2O + UTP C9H11N2O15P3 → H+ + UMP C9H11N2O9P + Diphosphate  (cytosol)

52. Ribonucleoside-triphosphate reductase (UTP) (flavodoxin)
   2 Flavodoxin reduced + 2 H+ + UTP C9H11N2O15P3 → 2 Flavodoxin semi oxidized + H2O + DUTP C9H11N2O14P3  (cytosol)

53. DUTP diphosphatase, EC 3.6.1.-, 3.6.1.23, 3.6.1.9
   DUTP C9H11N2O14P3 + H2O → DUMP C9H11N2O8P + H+ + Diphosphate  (cytosol)

54. Thymidylate synthase, EC 2.1.1.45
   DUMP C9H11N2O8P + 5,10-Methylenetetrahydrofolate → 7,8-Dihydrofolate + DTMP C10H13N2O8P  (cytosol)

55. DTMP kinase, EC 2.7.4.12, 2.7.4.13, 2.7.4.9
   ATP C10H12N5O13P3 + DTMP C10H13N2O8P ⇌ ADP C10H12N5O10P2 + DTDP C10H13N2O11P2  (cytosol)

56. Nucleoside-diphosphate kinase (ATP:dTDP), EC 2.7.4.6
   ATP C10H12N5O13P3 + DTDP C10H13N2O11P2 ⇌ ADP C10H12N5O10P2 + DTTP C10H13N2O14P3  (cytosol)

57. Nucleoside triphosphate pyrophosphorylase (dttp), EC 3.6.1.19, 3.6.1.9
   DTTP C10H13N2O14P3 + H2O → H+ + DTMP C10H13N2O8P + Diphosphate  (cytosol)

58. 5'-nucleotidase (dTMP), EC 3.1.3.35, 3.1.3.5, 3.1.3.89
   DTMP C10H13N2O8P + H2O → Thymidine C10H14N2O5 + Phosphate  (cytosol)

59. Thymidine kinase (ATP:thymidine), EC 2.7.1.145, 2.7.1.21
   ATP C10H12N5O13P3 + Thymidine C10H14N2O5 → ADP C10H12N5O10P2 + H+ + DTMP C10H13N2O8P  (cytosol)

60. Nucleoside-diphosphate kinase (ATP:dUDP), EC 2.7.4.6
   ATP C10H12N5O13P3 + DUDP C9H11N2O11P2 ⇌ ADP C10H12N5O10P2 + DUTP C9H11N2O14P3  (cytosol)

61. Ribonucleoside-diphosphate reductase (UDP), EC 1.17.4.1
   Reduced thioredoxin + UDP C9H11N2O12P2 → H2O + Oxidized thioredoxin + DUDP C9H11N2O11P2  (cytosol)

62. Ribonucleoside-diphosphate reductase (UDP) (glutaredoxin)
   Glutaredoxin (reduced) + UDP C9H11N2O12P2 → H2O + Glutaredoxin (oxidized) + DUDP C9H11N2O11P2  (cytosol)

63. Ap4A synthetase, EC 2.7.7
   2 ATP C10H12N5O13P3 + H+ → Diphosphate + P1,P4-Bis(5'-adenosyl) tetraphosphate  (cytosol)

64. Ap4A hydrolase, EC 3.6.1.41
   P1,P4-Bis(5'-adenosyl) tetraphosphate + H2O → 2 ADP C10H12N5O10P2 + 2 H+  (cytosol)

65. Ap5A hydrolase, EC 3.6.1.61
   P1,P5-Bis(5'-adenosyl) pentaphosphate + H2O → ATP C10H12N5O13P3 + ADP C10H12N5O10P2 + 2 H+  (cytosol)

66. ATP amine hydrolysis (spontaneous), EC 3.5.4.17, 3.5.4.18
   ATP C10H12N5O13P3 + H+ + H2O → ITP C10H11N4O14P3 + Ammonium  (cytosol)

67. Adentylate kinase (ITP)
   AMP C10H12N5O7P + ITP C10H11N4O14P3 ⇌ ADP C10H12N5O10P2 + IDP C10H11N4O11P2  (cytosol)

68. Nucleoside-triphosphatase (ITP), EC 3.6.1, 3.6.1.5
   H2O + ITP C10H11N4O14P3 → H+ + Phosphate + IDP C10H11N4O11P2  (cytosol)

69. Nucleoside triphosphate pyrophosphorylase (itp), EC 3.6.1.-, 3.6.1.8, 3.6.1.9
   H2O + ITP C10H11N4O14P3 → IMP C10H11N4O8P + H+ + Diphosphate  (cytosol)

70. Cytidine deaminase, EC 3.5.4.5
   Cytidine + H+ + H2O → Uridine + Ammonium  (cytosol)

71. Cytidine kinase (GTP), EC 2.7.1.213, 2.7.1.48
   Cytidine + GTP C10H12N5O14P3 → H+ + CMP C9H12N3O8P + GDP C10H12N5O11P2  (cytosol)

72. CMP nucleosidase, EC 3.2.2.10
   CMP C9H12N3O8P + H2O → Cytosine + Alpha-D-Ribose 5-phosphate  (cytosol)

73. Cytosine deaminase, EC 3.5.4.1
   Cytosine + H+ + H2O → Ammonium + Uracil  (cytosol)

74. Cytidylate kinase (CMP), EC 2.7.4.14, 2.7.4.25
   ATP C10H12N5O13P3 + CMP C9H12N3O8P ⇌ ADP C10H12N5O10P2 + CDP C9H12N3O11P2  (cytosol)

75. Nucleoside-diphosphate kinase (ATP:CDP), EC 2.7.4.6
   ATP C10H12N5O13P3 + CDP C9H12N3O11P2 ⇌ ADP C10H12N5O10P2 + CTP C9H12N3O14P3  (cytosol)

76. Nucleoside-triphosphatase (CTP), EC 3.6.1.15, 3.6.1.5
   CTP C9H12N3O14P3 + H2O → H+ + Phosphate + CDP C9H12N3O11P2  (cytosol)

77. Ribonucleoside-diphosphate reductase (CDP), EC 1.17.4.1
   CDP C9H12N3O11P2 + Reduced thioredoxin → DCDP C9H12N3O10P2 + H2O + Oxidized thioredoxin  (cytosol)

78. Cytidylate kinase (dCMP), EC 2.7.4.13, 2.7.4.14, 2.7.4.25
   ATP C10H12N5O13P3 + DCMP C9H12N3O7P ⇌ ADP C10H12N5O10P2 + DCDP C9H12N3O10P2  (cytosol)

79. Nucleoside-diphosphate kinase (ATP:dCDP), EC 2.7.4.6
   ATP C10H12N5O13P3 + DCDP C9H12N3O10P2 ⇌ ADP C10H12N5O10P2 + DCTP C9H12N3O13P3  (cytosol)

80. DCTP deaminase, EC 3.5.4.13
   DCTP C9H12N3O13P3 + H+ + H2O → Ammonium + DUTP C9H11N2O14P3  (cytosol)

81. Nucleoside triphosphate pyrophosphorylase (dctp), EC 3.6.1.12, 3.6.1.65, 3.6.1.9
   DCTP C9H12N3O13P3 + H2O → H+ + Diphosphate + DCMP C9H12N3O7P  (cytosol)

82. 5'-nucleotidase (dCMP), EC 3.1.3.5, 3.1.3.89
   DCMP C9H12N3O7P + H2O → Deoxycytidine + Phosphate  (cytosol)

83. Deoxycytidine deaminase, EC 3.5.4.5
   Deoxycytidine + H+ + H2O → Ammonium + Deoxyuridine  (cytosol)

84. Deoxyuridine kinase (ATP:Deoxyuridine), EC 2.7.1.145, 2.7.1.21
   ATP C10H12N5O13P3 + Deoxyuridine → DUMP C9H11N2O8P + ADP C10H12N5O10P2 + H+  (cytosol)

85. Ribonucleoside-diphosphate reductase (CDP) (glutaredoxin)
   CDP C9H12N3O11P2 + Glutaredoxin (reduced) → DCDP C9H12N3O10P2 + H2O + Glutaredoxin (oxidized)  (cytosol)

86. Nucleoside triphosphate pyrophosphorylase (ctp), EC 3.6.1.65, 3.6.1.8, 3.6.1.9
   CTP C9H12N3O14P3 + H2O → H+ + Diphosphate + CMP C9H12N3O8P  (cytosol)

87. Ribonucleoside-triphosphate reductase (CTP) (flavodoxin)
   CTP C9H12N3O14P3 + 2 Flavodoxin reduced + 2 H+ → 2 Flavodoxin semi oxidized + H2O + DCTP C9H12N3O13P3  (cytosol)

88. Gp4G hydrolase
   P1,P4-Bis(5'-guanosyl) tetraphosphate + H2O → 2 H+ + 2 GDP C10H12N5O11P2  (cytosol)

89. GTP amine hydrolysis (spontaneous)
   GTP C10H12N5O14P3 + H+ + H2O → XTP + Ammonium  (cytosol)

90. Nucleoside-triphosphatase (XTP), EC 3.6.1
   H2O + XTP → XDP + H+ + Phosphate  (cytosol)

91. Nucleoside triphosphate pyrophosphorylase (xtp), EC 3.6.1.-, 3.6.1.66
   H2O + XTP → H+ + Diphosphate + Xanthosine 5'-phosphate  (cytosol)

92. Guanylate cyclase, EC 4.6.1.1, 4.6.1.2
   GTP C10H12N5O14P3 → 3',5'-Cyclic GMP + Diphosphate  (cytosol)

93. 3',5'-cyclic-nucleotide phosphodiesterase, EC 3.1.4.17, 3.1.4.35
   3',5'-Cyclic GMP + H2O → H+ + GMP C10H12N5O8P  (cytosol)

94. Nucleoside-diphosphate kinase (ATP:GDP), EC 2.7.4.6
   ATP C10H12N5O13P3 + GDP C10H12N5O11P2 ⇌ ADP C10H12N5O10P2 + GTP C10H12N5O14P3  (cytosol)

95. Nicotinate-nucleotide adenylyltransferase, EC 2.7.7.1, 2.7.7.18
   ATP C10H12N5O13P3 + H+ + Nicotinate D-ribonucleotide ⇌ Deamino-NAD+ + Diphosphate  (cytosol)

96. 5'-nucleotidase (IMP), EC 3.1.3.5, 3.1.3.99
   H2O + IMP C10H11N4O8P → Inosine + Phosphate  (periplasm)

97. 5'-nucleotidase (dIMP) (periplasm)
   DIMP C10H12N4O7P + H2O → Phosphate + Deoxyinosine  (periplasm)

98. 5'-nucleotidase (dUMP), EC 3.1.3.5, 3.1.3.89
   DUMP C9H11N2O8P + H2O → Phosphate + Deoxyuridine  (periplasm)

99. 5'-nucleotidase (dCMP), EC 3.1.3.5, 3.1.3.89
   DCMP C9H12N3O7P + H2O → Phosphate + Deoxycytidine  (periplasm)

100. 5'-nucleotidase (CMP), EC 3.1.3.5, 3.1.3.91
   CMP C9H12N3O8P + H2O → Phosphate + Cytidine  (periplasm)

101. 5'-nucleotidase (dTMP), EC 3.1.3.35, 3.1.3.5, 3.1.3.89
   DTMP C10H13N2O8P + H2O → Thymidine C10H14N2O5 + Phosphate  (periplasm)

102. 5'-nucleotidase (dAMP), EC 3.1.3.5, 3.1.3.89
   DAMP C10H12N5O6P + H2O → Phosphate + dad-2  (periplasm)

103. 5'-nucleotidase (AMP), EC 3.1.3.5
   AMP C10H12N5O7P + H2O → Adenosine + Phosphate  (cytosol)

104. Adenosine deaminase, EC 3.5.4.4
   Adenosine + H+ + H2O → Inosine + Ammonium  (cytosol)

105. Adenosine kinase, EC 2.7.1.20, 2.7.1.74
   Adenosine + ATP C10H12N5O13P3 → ADP C10H12N5O10P2 + H+ + AMP C10H12N5O7P  (cytosol)

106. 5'-nucleotidase (AMP), EC 3.1.3.5
   AMP C10H12N5O7P + H2O → Adenosine + Phosphate  (periplasm)

107. 5'-nucleotidase (dGMP), EC 3.1.3.5, 3.1.3.89
   DGMP C10H12N5O7P + H2O → Phosphate + Deoxyguanosine  (periplasm)

108. 5'-nucleotidase (GMP), EC 3.1.3.5
   GMP C10H12N5O8P + H2O → Guanosine + Phosphate  (periplasm)

109. Nucleoside-triphosphatase (GTP), EC 3.6.1.15, 3.6.1.5, 3.6.5.1
   GTP C10H12N5O14P3 + H2O → H+ + Phosphate + GDP C10H12N5O11P2  (cytosol)

110. Nucleoside-triphosphatase (GTP) (periplasm), EC 3.6.1.15, 3.6.1.5, 3.6.5.1
   GTP C10H12N5O14P3 + H2O → GDP C10H12N5O11P2 + Phosphate + H+  (periplasm)

111. Nucleoside triphosphate pyrophosphorylase (gtp), EC 3.6.1.-, 3.6.1.8, 3.6.1.9
   GTP C10H12N5O14P3 + H2O → H+ + GMP C10H12N5O8P + Diphosphate  (cytosol)

112. Nucleoside triphosphate pyrophosphorylase (atp), EC 3.6.1.8, 3.6.1.9
   ATP C10H12N5O13P3 + H2O → H+ + Diphosphate + AMP C10H12N5O7P  (cytosol)

113. Ribonucleoside-diphosphate reductase (ADP), EC 1.17.4.1
   ADP C10H12N5O10P2 + Reduced thioredoxin → H2O + Oxidized thioredoxin + DADP C10H12N5O9P2  (cytosol)

114. Deoxyadenylate kinase, EC 2.7.4.11, 2.7.4.13, 2.7.4.3
   ATP C10H12N5O13P3 + DAMP C10H12N5O6P ⇌ ADP C10H12N5O10P2 + DADP C10H12N5O9P2  (cytosol)

115. Nucleoside-diphosphate kinase (ATP:dADP), EC 2.7.4.6
   ATP C10H12N5O13P3 + DADP C10H12N5O9P2 ⇌ ADP C10H12N5O10P2 + DATP C10H12N5O12P3  (cytosol)

116. DATP amine hydrolysis (spontaneous)
   DATP C10H12N5O12P3 + H+ + H2O → DITP(4-) + Ammonium  (cytosol)

117. Nucleoside-triphosphatase (dITP)
   DITP(4-) + H2O → DIDP; 2'-deoxyinosine-5'-diphosphate(3-) + H+ + Phosphate  (cytosol)

118. Nucleoside triphosphate pyrophosphorylase (ditp), EC 3.6.1.-, 3.6.1.66
   DITP(4-) + H2O → H+ + DIMP C10H12N4O7P + Diphosphate  (cytosol)

119. 5'-nucleotidase (dIMP)
   DIMP C10H12N4O7P + H2O → Deoxyinosine + Phosphate  (cytosol)

120. Nucleoside triphosphate pyrophosphorylase (datp), EC 3.6.1.19, 3.6.1.9
   DATP C10H12N5O12P3 + H2O → H+ + DAMP C10H12N5O6P + Diphosphate  (cytosol)

121. 5'-nucleotidase (dAMP), EC 3.1.3.5, 3.1.3.89
   DAMP C10H12N5O6P + H2O → Phosphate + dad-2  (cytosol)

122. Deoxyadenosine deaminase, EC 3.5.4.4
   dad-2 + H+ + H2O → Deoxyinosine + Ammonium  (cytosol)

123. Ribonucleoside-diphosphate reductase (ADP) (glutaredoxin)
   ADP C10H12N5O10P2 + Glutaredoxin (reduced) → H2O + DADP C10H12N5O9P2 + Glutaredoxin (oxidized)  (cytosol)

124. Ribonucleoside-diphosphate reductase (GDP) (glutaredoxin)
   GDP C10H12N5O11P2 + Glutaredoxin (reduced) → H2O + DGDP C10H12N5O10P2 + Glutaredoxin (oxidized)  (cytosol)

125. Deoxyguanylate kinase (dGMP:ATP), EC 2.7.4.12, 2.7.4.13, 2.7.4.8
   ATP C10H12N5O13P3 + DGMP C10H12N5O7P ⇌ ADP C10H12N5O10P2 + DGDP C10H12N5O10P2  (cytosol)

126. Nucleoside-diphosphate kinase (ATP:dGDP), EC 2.7.4.6
   ATP C10H12N5O13P3 + DGDP C10H12N5O10P2 ⇌ ADP C10H12N5O10P2 + DGTP C10H12N5O13P3  (cytosol)

127. Nucleoside triphosphate pyrophosphorylase (dgtp), EC 3.6.1.-, 3.6.1.19, 3.6.1.9
   DGTP C10H12N5O13P3 + H2O → DGMP C10H12N5O7P + H+ + Diphosphate  (cytosol)

128. 5'-nucleotidase (dGMP), EC 3.1.3.5, 3.1.3.89
   DGMP C10H12N5O7P + H2O → Deoxyguanosine + Phosphate  (cytosol)

129. Nucleoside triphosphate tripolyhydrolase, EC 3.1.5.1
   DGTP C10H12N5O13P3 + H2O → Deoxyguanosine + Inorganic triphosphate  (cytosol)

130. Ribonucleoside-triphosphate reductase (ATP) (flavodoxin)
   ATP C10H12N5O13P3 + 2 Flavodoxin reduced + 2 H+ → 2 Flavodoxin semi oxidized + H2O + DATP C10H12N5O12P3  (cytosol)

131. Ribonucleoside-triphosphate reductase (GTP) (flavodoxin)
   2 Flavodoxin reduced + GTP C10H12N5O14P3 + 2 H+ → 2 Flavodoxin semi oxidized + H2O + DGTP C10H12N5O13P3  (cytosol)

Subsystem: Nucleotide Salvage Pathway